# Histidine metabolism - Corynebacterium diphtheriae PW8
KEGG pathway cdw00340
Organism: Corynebacterium diphtheriae PW8 (Prokaryotes > Bacteria > Actinomycetota > Corynebacterium)
Projected from a reference pathway through KEGG orthologs, so not all of it need apply to this organism.
Class: Metabolism > Amino acid metabolism

Histidine biosynthesis, PRPP => histidine (module M00026, complete in this genome)
(1) 5-Phospho-alpha-D-ribose 1-diphosphate <=> 1-(5-Phospho-D-ribosyl)-ATP. 1-(5-Phospho-D-ribosyl)-ATP + Diphosphate <=> ATP + 5-Phospho-alpha-D-ribose 1-diphosphate (R01071, EC 2.4.2.17). Catalysed by ATP phosphoribosyltransferase: hisG (CDPW8_1235).
(2) 1-(5-Phospho-D-ribosyl)-ATP => Phosphoribosyl-AMP. 1-(5-Phospho-D-ribosyl)-ATP + H2O <=> Phosphoribosyl-AMP + Diphosphate (R04035, EC 3.6.1.31). Catalysed by phosphoribosyl-ATP pyrophosphohydrolase: hisE (CDPW8_1236).
(3) Phosphoribosyl-AMP => 5-(5-Phospho-D-ribosylaminoformimino)-1-(5-phosphoribosyl)-imidazole-4-carboxamide. Phosphoribosyl-AMP + H2O <=> 5-(5-Phospho-D-ribosylaminoformimino)-1-(5-phosphoribosyl)-imidazole-4-carboxamide (R04037, EC 3.5.4.19). Catalysed by phosphoribosyl-AMP cyclohydrolase: hisI (CDPW8_1546).
(4) 5-(5-Phospho-D-ribosylaminoformimino)-1-(5-phosphoribosyl)-imidazole-4-carboxamide <=> N-(5'-Phospho-D-1'-ribulosylformimino)-5-amino-1-(5''-phospho-D-ribosyl)-4-imidazolecarboxamide (R04640, EC 5.3.1.16). Catalysed by phosphoribosyl isomerase A: hisA (CDPW8_1549).
(5) N-(5'-Phospho-D-1'-ribulosylformimino)-5-amino-1-(5''-phospho-D-ribosyl)-4-imidazolecarboxamide => D-erythro-1-(Imidazol-4-yl)glycerol 3-phosphate. N-(5'-Phospho-D-1'-ribulosylformimino)-5-amino-1-(5''-phospho-D-ribosyl)-4-imidazolecarboxamide + L-Glutamine <=> D-erythro-1-(Imidazol-4-yl)glycerol 3-phosphate + 1-(5'-Phosphoribosyl)-5-amino-4-imidazolecarboxamide + L-Glutamate (R04558, EC 4.3.2.10). Catalysed by imidazole glycerol-phosphate synthase subunit HisF: hisF (CDPW8_1547); imidazole glycerol-phosphate synthase subunit HisH: hisH (CDPW8_1550).
(6) D-erythro-1-(Imidazol-4-yl)glycerol 3-phosphate => 3-(Imidazol-4-yl)-2-oxopropyl phosphate. D-erythro-1-(Imidazol-4-yl)glycerol 3-phosphate <=> 3-(Imidazol-4-yl)-2-oxopropyl phosphate + H2O (R03457, EC 4.2.1.19). Catalysed by imidazoleglycerol-phosphate dehydratase: hisB (CDPW8_1553).
(7) 3-(Imidazol-4-yl)-2-oxopropyl phosphate <=> L-Histidinol phosphate. L-Histidinol phosphate + 2-Oxoglutarate <=> 3-(Imidazol-4-yl)-2-oxopropyl phosphate + L-Glutamate (R03243, EC 2.6.1.9). Catalysed by histidinol-phosphate aminotransferase: CDPW8_0139, hisC (CDPW8_1554), CDPW8_1673.
(8) L-Histidinol phosphate => L-Histidinol. L-Histidinol phosphate + H2O <=> L-Histidinol + Orthophosphate (R03013, EC 3.1.3.15). Catalysed by histidinol-phosphatase: hisN (CDPW8_0748).
(9) L-Histidinol => L-Histidinal. L-Histidinol + NAD+ <=> L-Histidinal + NADH + H+ (R03012, EC 1.1.1.23). Catalysed by histidinol dehydrogenase: hisD (CDPW8_1555).
(10) L-Histidinal => L-Histidine. L-Histidinal + H2O + NAD+ <=> L-Histidine + NADH + H+ (R01163, EC 1.1.1.23). Catalysed by histidinol dehydrogenase: hisD.

Modules complete in this genome
- Histidine biosynthesis, PRPP => histidine (M00026)
